Biosynthesis of secondary metabolites - Bacillus amyloliquefaciens LL3 (part 1 of 3)
KEGG pathway bql01110
Organism: Bacillus amyloliquefaciens LL3 (Prokaryotes > Bacteria > Bacilli > Bacillus)
Projected from a reference pathway through KEGG orthologs, so not all of it need apply to this organism.
Class: Pathway map

[Valine/isoleucine biosynthesis, pyruvate => valine / 2-oxobutanoate => isoleucine (module M00019, complete in this genome)]
Step 1: Pyruvate <=> (S)-2-Acetolactate. (S)-2-Acetolactate + CO2 <=> 2 Pyruvate (R00226, EC 2.2.1.6). Catalysed by acetolactate synthase I/II/III large subunit: ilvB (LL3_02918), alsS (LL3_03742); acetolactate synthase I/III small subunit: ilvH (LL3_02917).
Step 2: (S)-2-Acetolactate <=> 3-Hydroxy-3-methyl-2-oxobutanoic acid (R05071, EC 1.1.1.86). Catalysed by ketol-acid reductoisomerase: ilvC (LL3_02916).
Step 3: 3-Hydroxy-3-methyl-2-oxobutanoic acid <=> (R)-2,3-Dihydroxy-3-methylbutanoate. (R)-2,3-Dihydroxy-3-methylbutanoate + NADP+ <=> 3-Hydroxy-3-methyl-2-oxobutanoic acid + NADPH + H+ (R04440, EC 1.1.1.86). Catalysed by ketol-acid reductoisomerase: ilvC.
  Alternative to steps 2-3: (S)-2-Acetolactate => (R)-2,3-Dihydroxy-3-methylbutanoate. (R)-2,3-Dihydroxy-3-methylbutanoate + NADP+ <=> (S)-2-Acetolactate + NADPH + H+ (R04439, EC 1.1.1.86). Catalysed by ketol-acid reductoisomerase: ilvC.
Step 4: (R)-2,3-Dihydroxy-3-methylbutanoate <=> 3-Methyl-2-oxobutanoic acid. (R)-2,3-Dihydroxy-3-methylbutanoate <=> 3-Methyl-2-oxobutanoic acid + H2O (R04441, EC 4.2.1.9). Catalysed by dihydroxy-acid dehydratase: ilvD (LL3_02191).
Step 5: 3-Methyl-2-oxobutanoic acid <=> L-Valine. L-Valine + 2-Oxoglutarate <=> 3-Methyl-2-oxobutanoic acid + L-Glutamate (R01214, EC 2.6.1.42). Catalysed by branched-chain amino acid aminotransferase: ybgE (LL3_00225), ilvK (LL3_04003).
Step 6: New starting compound: 2-Oxobutanoate <=> (S)-2-Aceto-2-hydroxybutanoate. Pyruvate + 2-Oxobutanoate <=> (S)-2-Aceto-2-hydroxybutanoate + CO2 (R08648, EC 2.2.1.6). Catalysed by acetolactate synthase I/II/III large subunit: ilvB, alsS; acetolactate synthase I/III small subunit: ilvH.
Step 7: (S)-2-Aceto-2-hydroxybutanoate <=> (R)-3-Hydroxy-3-methyl-2-oxopentanoate (R05069, EC 1.1.1.86). Catalysed by ketol-acid reductoisomerase: ilvC.
Step 8: (R)-3-Hydroxy-3-methyl-2-oxopentanoate <=> (R)-2,3-Dihydroxy-3-methylpentanoate. (R)-2,3-Dihydroxy-3-methylpentanoate + NADP+ <=> (R)-3-Hydroxy-3-methyl-2-oxopentanoate + NADPH + H+ (R05068, EC 1.1.1.86). Catalysed by ketol-acid reductoisomerase: ilvC.
Step 9: (R)-2,3-Dihydroxy-3-methylpentanoate <=> (S)-3-Methyl-2-oxopentanoic acid. (R)-2,3-Dihydroxy-3-methylpentanoate <=> (S)-3-Methyl-2-oxopentanoic acid + H2O (R05070, EC 4.2.1.9). Catalysed by dihydroxy-acid dehydratase: ilvD.
Step 10: (S)-3-Methyl-2-oxopentanoic acid <=> L-Isoleucine. L-Isoleucine + 2-Oxoglutarate <=> (S)-3-Methyl-2-oxopentanoic acid + L-Glutamate (R02199, EC 2.6.1.42). Catalysed by branched-chain amino acid aminotransferase: ybgE, ilvK.

[Histidine biosynthesis, PRPP => histidine (module M00026, complete in this genome)]
Step 1: 5-Phospho-alpha-D-ribose 1-diphosphate <=> 1-(5-Phospho-D-ribosyl)-ATP. 1-(5-Phospho-D-ribosyl)-ATP + Diphosphate <=> ATP + 5-Phospho-alpha-D-ribose 1-diphosphate (R01071, EC 2.4.2.17). Catalysed by ATP phosphoribosyltransferase: hisG (LL3_03631); ATP phosphoribosyltransferase regulatory subunit: hisZ (LL3_03632).
Step 2: 1-(5-Phospho-D-ribosyl)-ATP <=> Phosphoribosyl-AMP. 1-(5-Phospho-D-ribosyl)-ATP + H2O <=> Phosphoribosyl-AMP + Diphosphate (R04035, EC 3.6.1.31). Catalysed by phosphoribosyl-AMP cyclohydrolase / phosphoribosyl-ATP pyrophosphohydrolase: hisI (LL3_03625).
Step 3: Phosphoribosyl-AMP <=> 5-(5-Phospho-D-ribosylaminoformimino)-1-(5-phosphoribosyl)-imidazole-4-carboxamide. Phosphoribosyl-AMP + H2O <=> 5-(5-Phospho-D-ribosylaminoformimino)-1-(5-phosphoribosyl)-imidazole-4-carboxamide (R04037, EC 3.5.4.19). Catalysed by phosphoribosyl-AMP cyclohydrolase / phosphoribosyl-ATP pyrophosphohydrolase: hisI.
Step 4: 5-(5-Phospho-D-ribosylaminoformimino)-1-(5-phosphoribosyl)-imidazole-4-carboxamide <=> N-(5'-Phospho-D-1'-ribulosylformimino)-5-amino-1-(5''-phospho-D-ribosyl)-4-imidazolecarboxamide (R04640, EC 5.3.1.16). Catalysed by phosphoribosylformimino-5-aminoimidazole carboxamide ribotide isomerase: hisA (LL3_03627).
Step 5: N-(5'-Phospho-D-1'-ribulosylformimino)-5-amino-1-(5''-phospho-D-ribosyl)-4-imidazolecarboxamide <=> D-erythro-1-(Imidazol-4-yl)glycerol 3-phosphate. N-(5'-Phospho-D-1'-ribulosylformimino)-5-amino-1-(5''-phospho-D-ribosyl)-4-imidazolecarboxamide + L-Glutamine <=> D-erythro-1-(Imidazol-4-yl)glycerol 3-phosphate + 1-(5'-Phosphoribosyl)-5-amino-4-imidazolecarboxamide + L-Glutamate (R04558, EC 4.3.2.10). Catalysed by imidazole glycerol-phosphate synthase subunit HisF: hisF (LL3_03626); imidazole glycerol-phosphate synthase subunit HisH: hisH (LL3_03628).
Step 6: D-erythro-1-(Imidazol-4-yl)glycerol 3-phosphate <=> 3-(Imidazol-4-yl)-2-oxopropyl phosphate. D-erythro-1-(Imidazol-4-yl)glycerol 3-phosphate <=> 3-(Imidazol-4-yl)-2-oxopropyl phosphate + H2O (R03457, EC 4.2.1.19). Catalysed by imidazoleglycerol-phosphate dehydratase: hisB (LL3_03629).
Step 7: 3-(Imidazol-4-yl)-2-oxopropyl phosphate <=> L-Histidinol phosphate. L-Histidinol phosphate + 2-Oxoglutarate <=> 3-(Imidazol-4-yl)-2-oxopropyl phosphate + L-Glutamate (R03243, EC 2.6.1.9). Catalysed by histidinol-phosphate aminotransferase: hisC (LL3_02447).
Step 8: L-Histidinol phosphate <=> L-Histidinol. L-Histidinol phosphate + H2O <=> L-Histidinol + Orthophosphate (R03013, EC 3.1.3.15). Catalysed by histidinol-phosphatase (PHP family): hisJ (LL3_03041).
Step 9: L-Histidinol <=> L-Histidinal. L-Histidinol + NAD+ <=> L-Histidinal + NADH + H+ (R03012, EC 1.1.1.23). Catalysed by histidinol dehydrogenase: hisD (LL3_03630).
Step 10: L-Histidinal <=> L-Histidine. L-Histidinal + H2O + NAD+ <=> L-Histidine + NADH + H+ (R01163, EC 1.1.1.23). Catalysed by histidinol dehydrogenase: hisD.

[Riboflavin biosynthesis, plants and bacteria, GTP => riboflavin/FMN/FAD (module M00125, complete in this genome)]
Step 1: GTP <=> 2,5-Diamino-6-(5-phospho-D-ribosylamino)pyrimidin-4(3H)-one. GTP + 4 H2O <=> Formate + 2,5-Diamino-6-(5-phospho-D-ribosylamino)pyrimidin-4(3H)-one + 2 Orthophosphate (R00425, EC 3.5.4.25). Catalysed by 3,4-dihydroxy 2-butanone 4-phosphate synthase / GTP cyclohydrolase II: ribA (LL3_02510).
Step 2: 2,5-Diamino-6-(5-phospho-D-ribosylamino)pyrimidin-4(3H)-one <=> 5-Amino-6-(5'-phosphoribosylamino)uracil. 2,5-Diamino-6-(5-phospho-D-ribosylamino)pyrimidin-4(3H)-one + H2O <=> 5-Amino-6-(5'-phosphoribosylamino)uracil + Ammonia (R03459, EC 3.5.4.26). Catalysed by diaminohydroxyphosphoribosylaminopyrimidine deaminase / 5-amino-6-(5-phosphoribosylamino)uracil reductase: ribD (LL3_02512).
Step 3: 5-Amino-6-(5'-phosphoribosylamino)uracil <=> 5-Amino-6-(5'-phospho-D-ribitylamino)uracil. 5-Amino-6-(5'-phospho-D-ribitylamino)uracil + NADP+ <=> 5-Amino-6-(5'-phosphoribosylamino)uracil + NADPH + H+ (R03458, EC 1.1.1.193). Catalysed by diaminohydroxyphosphoribosylaminopyrimidine deaminase / 5-amino-6-(5-phosphoribosylamino)uracil reductase: ribD.
Step 4: 5-Amino-6-(5'-phospho-D-ribitylamino)uracil <=> 5-Amino-6-(1-D-ribitylamino)uracil. 5-Amino-6-(5'-phospho-D-ribitylamino)uracil + H2O <=> 5-Amino-6-(1-D-ribitylamino)uracil + Orthophosphate (R07280, EC 3.1.3.104). Catalysed by 5-amino-6-(5-phospho-D-ribitylamino)uracil phosphatase: ycsE (LL3_00387), yitU (LL3_01192), ywtE (LL3_03721).
Step 5: New starting compound: D-Ribulose 5-phosphate <=> L-3,4-Dihydroxybutan-2-one 4-phosphate. D-Ribulose 5-phosphate <=> L-3,4-Dihydroxybutan-2-one 4-phosphate + Formate (R07281, EC 4.1.99.12). Catalysed by 3,4-dihydroxy 2-butanone 4-phosphate synthase / GTP cyclohydrolase II: ribA.
Step 6: 5-Amino-6-(1-D-ribitylamino)uracil + L-3,4-Dihydroxybutan-2-one 4-phosphate <=> 6,7-Dimethyl-8-(D-ribityl)lumazine. 5-Amino-6-(1-D-ribitylamino)uracil + L-3,4-Dihydroxybutan-2-one 4-phosphate <=> 6,7-Dimethyl-8-(D-ribityl)lumazine + 2 H2O + Orthophosphate (R04457, EC 2.5.1.78). Catalysed by 6,7-dimethyl-8-ribityllumazine synthase: ribH (LL3_02509).
Step 7: 6,7-Dimethyl-8-(D-ribityl)lumazine <=> Riboflavin. 2 6,7-Dimethyl-8-(D-ribityl)lumazine <=> Riboflavin + 5-Amino-6-(1-D-ribitylamino)uracil (R00066, EC 2.5.1.9). Catalysed by riboflavin synthase: ribE (LL3_02511).
Step 8: Riboflavin <=> FMN. ATP + Riboflavin <=> ADP + FMN (R00549, EC 2.7.1.26). Catalysed by riboflavin kinase / FMN adenylyltransferase: ribC (LL3_01827).
Step 9: FMN <=> FAD. ATP + FMN <=> Diphosphate + FAD (R00161, EC 2.7.7.2). Catalysed by riboflavin kinase / FMN adenylyltransferase: ribC.

[Menaquinone biosynthesis, chorismate (+ polyprenyl-PP) => menaquinol (module M00116, complete in this genome)]
Step 1: Chorismate <=> Isochorismate (R01717, EC 5.4.4.2). Catalysed by isochorismate synthase: dhbC (LL3_03268); menaquinone-specific isochorismate synthase: menF (LL3_03159).
Step 2: Isochorismate <=> 2-Succinyl-5-enolpyruvyl-6-hydroxy-3-cyclohexene-1-carboxylate. Isochorismate + 2-Oxoglutarate <=> 2-Succinyl-5-enolpyruvyl-6-hydroxy-3-cyclohexene-1-carboxylate + CO2 (R08165, EC 2.2.1.9). Catalysed by 2-succinyl-5-enolpyruvyl-6-hydroxy-3-cyclohexene-1-carboxylate synthase: menD (LL3_03158).
Step 3: 2-Succinyl-5-enolpyruvyl-6-hydroxy-3-cyclohexene-1-carboxylate <=> (1R,6R)-6-Hydroxy-2-succinylcyclohexa-2,4-diene-1-carboxylate. 2-Succinyl-5-enolpyruvyl-6-hydroxy-3-cyclohexene-1-carboxylate <=> (1R,6R)-6-Hydroxy-2-succinylcyclohexa-2,4-diene-1-carboxylate + Pyruvate (R08166, EC 4.2.99.20). Catalysed by 2-succinyl-6-hydroxy-2,4-cyclohexadiene-1-carboxylate synthase: ytxM (LL3_03157).
Step 4: (1R,6R)-6-Hydroxy-2-succinylcyclohexa-2,4-diene-1-carboxylate <=> 2-Succinylbenzoate. 2-Succinylbenzoate + H2O <=> (1R,6R)-6-Hydroxy-2-succinylcyclohexa-2,4-diene-1-carboxylate (R04031, EC 4.2.1.113). Catalysed by o-succinylbenzoate synthase: menC (LL3_03154).
Step 5: 2-Succinylbenzoate <=> 2-Succinylbenzoyl-CoA. ATP + 2-Succinylbenzoate + CoA <=> AMP + Diphosphate + 2-Succinylbenzoyl-CoA (R04030, EC 6.2.1.26). Catalysed by o-succinylbenzoate---CoA ligase: menE (LL3_03155).
Step 6: 2-Succinylbenzoyl-CoA <=> 1,4-Dihydroxy-2-naphthoyl-CoA. 2-Succinylbenzoyl-CoA <=> 1,4-Dihydroxy-2-naphthoyl-CoA + H2O (R07263, EC 4.1.3.36). Catalysed by naphthoate synthase: menB (LL3_03156).
Step 7: 1,4-Dihydroxy-2-naphthoyl-CoA <=> 1,4-Dihydroxy-2-naphthoate. 1,4-Dihydroxy-2-naphthoyl-CoA + H2O <=> 1,4-Dihydroxy-2-naphthoate + CoA (R07262, EC 3.1.2.28). Catalysed by 1,4-dihydroxy-2-naphthoyl-CoA hydrolase: yuxO (LL3_03236).
Step 8: 1,4-Dihydroxy-2-naphthoate + all-trans-Polyprenyl diphosphate <=> Demethylmenaquinol. all-trans-Polyprenyl diphosphate + 1,4-Dihydroxy-2-naphthoate <=> Demethylmenaquinol + Diphosphate + CO2 (R10757, EC 2.5.1.74). Catalysed by 1,4-dihydroxy-2-naphthoate polyprenyltransferase: menA (LL3_03996).
Step 9: Demethylmenaquinol <=> Menaquinol. Demethylmenaquinol + S-Adenosyl-L-methionine <=> Menaquinol + S-Adenosyl-L-homocysteine (R09736, EC 2.1.1.163). Catalysed by demethylmenaquinone methyltransferase / 2-methoxy-6-polyprenyl-1,4-benzoquinol methylase: menH (LL3_02460).

[C5 isoprenoid biosynthesis, non-mevalonate pathway (module M00096, complete in this genome)]
Step 1: D-Glyceraldehyde 3-phosphate + Pyruvate <=> 1-Deoxy-D-xylulose 5-phosphate. Pyruvate + D-Glyceraldehyde 3-phosphate <=> 1-Deoxy-D-xylulose 5-phosphate + CO2 (R05636, EC 2.2.1.7). Catalysed by 1-deoxy-D-xylulose-5-phosphate synthase: dxs (LL3_02622).
Step 2: 1-Deoxy-D-xylulose 5-phosphate <=> 2-C-Methyl-D-erythritol 4-phosphate. 2-C-Methyl-D-erythritol 4-phosphate + NADP+ <=> 1-Deoxy-D-xylulose 5-phosphate + NADPH + H+ (R05688, EC 1.1.1.267). Catalysed by 1-deoxy-D-xylulose-5-phosphate reductoisomerase: dxr (LL3_01815).
Step 3: 2-C-Methyl-D-erythritol 4-phosphate <=> 4-(Cytidine 5'-diphospho)-2-C-methyl-D-erythritol. 2-C-Methyl-D-erythritol 4-phosphate + CTP <=> 4-(Cytidine 5'-diphospho)-2-C-methyl-D-erythritol + Diphosphate (R05633, EC 2.7.7.60). Catalysed by 2-C-methyl-D-erythritol 4-phosphate cytidylyltransferase: ispD (LL3_00092).
Step 4: 4-(Cytidine 5'-diphospho)-2-C-methyl-D-erythritol <=> 2-Phospho-4-(cytidine 5'-diphospho)-2-C-methyl-D-erythritol. 4-(Cytidine 5'-diphospho)-2-C-methyl-D-erythritol + ATP <=> 2-Phospho-4-(cytidine 5'-diphospho)-2-C-methyl-D-erythritol + ADP (R05634, EC 2.7.1.148). Catalysed by 4-diphosphocytidyl-2-C-methyl-D-erythritol kinase: ispE (LL3_00048).
Step 5: 2-Phospho-4-(cytidine 5'-diphospho)-2-C-methyl-D-erythritol <=> 2-C-Methyl-D-erythritol 2,4-cyclodiphosphate. 2-Phospho-4-(cytidine 5'-diphospho)-2-C-methyl-D-erythritol <=> 2-C-Methyl-D-erythritol 2,4-cyclodiphosphate + CMP (R05637, EC 4.6.1.12). Catalysed by 2-C-methyl-D-erythritol 2,4-cyclodiphosphate synthase: ispF (LL3_00093).
Step 6: 2-C-Methyl-D-erythritol 2,4-cyclodiphosphate <=> 1-Hydroxy-2-methyl-2-butenyl 4-diphosphate. 2-C-Methyl-D-erythritol 2,4-cyclodiphosphate + 2 Reduced ferredoxin <=> 1-Hydroxy-2-methyl-2-butenyl 4-diphosphate + H2O + 2 Oxidized ferredoxin (R08689, EC 1.17.7.1). Catalysed by (E)-4-hydroxy-3-methylbut-2-enyl-diphosphate synthase: ispG (LL3_02702). Alternatively: 1-Hydroxy-2-methyl-2-butenyl 4-diphosphate + H2O + Oxidized flavodoxin <=> 2-C-Methyl-D-erythritol 2,4-cyclodiphosphate + Reduced flavodoxin (R10859, EC 1.17.7.3). Catalysed by (E)-4-hydroxy-3-methylbut-2-enyl-diphosphate synthase: ispG.
Step 7: 1-Hydroxy-2-methyl-2-butenyl 4-diphosphate <=> Isopentenyl diphosphate. 1-Hydroxy-2-methyl-2-butenyl 4-diphosphate + 2 Reduced ferredoxin + 2 H+ <=> Isopentenyl diphosphate + 2 Oxidized ferredoxin + H2O (R05884, EC 1.17.7.4). Catalysed by 4-hydroxy-3-methylbut-2-en-1-yl diphosphate reductase: ispH (LL3_02711).
Step 8: Isopentenyl diphosphate <=> Dimethylallyl diphosphate (R01123, EC 5.3.3.2). Catalysed by isopentenyl-diphosphate Delta-isomerase: seaA (LL3_02471).

[Siroheme biosynthesis, glutamyl-tRNA => siroheme (module M00846, complete in this genome)]
Step 1: L-Glutamyl-tRNA(Glu) <=> (S)-4-Amino-5-oxopentanoate. L-Glutamyl-tRNA(Glu) + NADPH + H+ <=> (S)-4-Amino-5-oxopentanoate + tRNA(Glu) + NADP+ (R04109, EC 1.2.1.70). Catalysed by glutamyl-tRNA reductase: LL3_02903.
Step 2: (S)-4-Amino-5-oxopentanoate <=> 5-Aminolevulinate. 5-Aminolevulinate <=> (S)-4-Amino-5-oxopentanoate (R02272, EC 5.4.3.8). Catalysed by glutamate-1-semialdehyde 2,1-aminomutase: gsaB (LL3_00942), hemL (LL3_02898).
Step 3: 5-Aminolevulinate <=> Porphobilinogen. 2 5-Aminolevulinate <=> Porphobilinogen + 2 H2O (R00036, EC 4.2.1.24). Catalysed by porphobilinogen synthase: hemB (LL3_02899).
Step 4: Porphobilinogen <=> Hydroxymethylbilane. 4 Porphobilinogen + H2O <=> Hydroxymethylbilane + 4 Ammonia (R00084, EC 2.5.1.61). Catalysed by hydroxymethylbilane synthase: hemC (LL3_02901).
Step 5: Hydroxymethylbilane <=> Uroporphyrinogen III. Hydroxymethylbilane <=> Uroporphyrinogen III + H2O (R03165, EC 4.2.1.75). Catalysed by uroporphyrinogen-III synthase: hemD (LL3_01319), hemD (LL3_02900); uroporphyrinogen III methyltransferase / synthase: nasF (LL3_00306).
Step 6: Uroporphyrinogen III <=> Precorrin 2. 2 S-Adenosyl-L-methionine + Uroporphyrinogen III <=> 2 S-Adenosyl-L-homocysteine + Precorrin 2 (R03194, EC 2.1.1.107). Catalysed by uroporphyrin-III C-methyltransferase: sumT (LL3_01720); uroporphyrinogen III methyltransferase / synthase: nasF.
Step 7: Precorrin 2 <=> Sirohydrochlorin. Precorrin 2 + NAD+ <=> Sirohydrochlorin + NADH + H+ (R03947, EC 1.3.1.76). Catalysed by precorrin-2 dehydrogenase: sirC (LL3_01722).
Step 8: Sirohydrochlorin <=> Siroheme. Siroheme + 2 H+ <=> Fe2+ + Sirohydrochlorin (R02864, EC 4.99.1.4). Catalysed by sirohydrochlorin ferrochelatase: sirB (LL3_01721).

[Shikimate pathway, phosphoenolpyruvate + erythrose-4P => chorismate (module M00022, complete in this genome)]
Step 1: Phosphoenolpyruvate + D-Erythrose 4-phosphate <=> 2-Dehydro-3-deoxy-D-arabino-heptonate 7-phosphate. Phosphoenolpyruvate + D-Erythrose 4-phosphate + H2O <=> 2-Dehydro-3-deoxy-D-arabino-heptonate 7-phosphate + Orthophosphate (R01826, EC 2.5.1.54). Catalysed by 3-deoxy-7-phosphoheptulonate synthase / chorismate mutase: aroA (LL3_03066).
Step 2: 2-Dehydro-3-deoxy-D-arabino-heptonate 7-phosphate <=> 3-Dehydroquinate. 2-Dehydro-3-deoxy-D-arabino-heptonate 7-phosphate <=> 3-Dehydroquinate + Orthophosphate (R03083, EC 4.2.3.4). Catalysed by 3-dehydroquinate synthase: aroB (LL3_02455).
Step 3: 3-Dehydroquinate <=> 3-Dehydroshikimate. 3-Dehydroquinate <=> 3-Dehydroshikimate + H2O (R03084, EC 4.2.1.10). Catalysed by 3-dehydroquinate dehydratase I: aroC (LL3_00810).
Step 4: 3-Dehydroshikimate <=> Shikimate. Shikimate + NADP+ <=> 3-Dehydroshikimate + NADPH + H+ (R02413, EC 1.1.1.25). Catalysed by shikimate dehydrogenase: aroE (LL3_02762).
Step 5: Shikimate <=> Shikimate 3-phosphate. ATP + Shikimate <=> ADP + Shikimate 3-phosphate (R02412, EC 2.7.1.71). Catalysed by shikimate kinase: aroK (LL3_00298).
Step 6: Shikimate 3-phosphate <=> 5-O-(1-Carboxyvinyl)-3-phosphoshikimate. Phosphoenolpyruvate + Shikimate 3-phosphate <=> Orthophosphate + 5-O-(1-Carboxyvinyl)-3-phosphoshikimate (R03460, EC 2.5.1.19). Catalysed by 3-phosphoshikimate 1-carboxyvinyltransferase: aroE (LL3_02445).
Step 7: 5-O-(1-Carboxyvinyl)-3-phosphoshikimate <=> Chorismate. 5-O-(1-Carboxyvinyl)-3-phosphoshikimate <=> Chorismate + Orthophosphate (R01714, EC 4.2.3.5). Catalysed by chorismate synthase: aroF (LL3_02456).

[Threonine biosynthesis, aspartate => homoserine => threonine (module M00018, complete in this genome)]
Step 1: L-Aspartate <=> 4-Phospho-L-aspartate. ATP + L-Aspartate <=> ADP + 4-Phospho-L-aspartate (R00480, EC 2.7.2.4). Catalysed by aspartate kinase: yclM (LL3_00361), dapG (LL3_01835), lysC (LL3_02935).
Step 2: 4-Phospho-L-aspartate <=> L-Aspartate 4-semialdehyde. L-Aspartate 4-semialdehyde + Orthophosphate + NADP+ <=> 4-Phospho-L-aspartate + NADPH + H+ (R02291, EC 1.2.1.11). Catalysed by aspartate-semialdehyde dehydrogenase: asd (LL3_01834).
Step 3: L-Aspartate 4-semialdehyde <=> L-Homoserine. L-Homoserine + NAD+ <=> L-Aspartate 4-semialdehyde + NADH + H+ (R01773, EC 1.1.1.3). Catalysed by homoserine dehydrogenase: hom (LL3_03304). Alternatively: L-Homoserine + NADP+ <=> L-Aspartate 4-semialdehyde + NADPH + H+ (R01775, EC 1.1.1.3). Catalysed by homoserine dehydrogenase: hom.
Step 4: L-Homoserine <=> O-Phospho-L-homoserine. ATP + L-Homoserine <=> ADP + O-Phospho-L-homoserine (R01771, EC 2.7.1.39). Catalysed by homoserine kinase: thrB (LL3_03302).
Step 5: O-Phospho-L-homoserine <=> L-Threonine. O-Phospho-L-homoserine + H2O <=> L-Threonine + Orthophosphate (R01466, EC 4.2.3.1). Catalysed by threonine synthase: thrC (LL3_03303).

[Bacilysin biosynthesis, prephenate => bacilysin (module M00787, complete in this genome)]
Step 1: Prephenate <=> 3-[(4R)-4-Hydroxycyclohexa-1,5-dien-1-yl]-2-oxopropanoate. Prephenate <=> 3-[(4R)-4-Hydroxycyclohexa-1,5-dien-1-yl]-2-oxopropanoate + CO2 (R10934, EC 4.1.1.100). Catalysed by prephenate decarboxylase: bacA (LL3_03918).
Step 2: 3-[(4R)-4-Hydroxycyclohexa-1,5-dien-1-yl]-2-oxopropanoate <=> 3-[(1E,4R)-4-Hydroxycyclohex-2-en-1-ylidene]-2-oxopropanoate (R11065, EC 5.3.3.19). Catalysed by 3-[(4R)-4-hydroxycyclohexa-1,5-dien-1-yl]-2-oxopropanoate isomerase: bacB (LL3_03917).
Step 3: 3-[(1E,4R)-4-Hydroxycyclohex-2-en-1-ylidene]-2-oxopropanoate => (3E)-3-[(1R,5R,6S)-5-Hydroxy-7-oxabicyclo[4.1.0]heptan-2-ylidene]-2-oxopropanoate. Reaction R11066. No gene is listed for this step.
Step 4: (3E)-3-[(1R,5R,6S)-5-Hydroxy-7-oxabicyclo[4.1.0]heptan-2-ylidene]-2-oxopropanoate <=> 3-[(1R,2S,5R,6S)-5-Hydroxy-7-oxabicyclo[4.1.0]heptan-2-yl]-2-oxopropanoate. (3E)-3-[(1R,5R,6S)-5-Hydroxy-7-oxabicyclo[4.1.0]heptan-2-ylidene]-2-oxopropanoate + NADH + H+ <=> 3-[(1R,2S,5R,6S)-5-Hydroxy-7-oxabicyclo[4.1.0]heptan-2-yl]-2-oxopropanoate + NAD+ (R11067). Catalysed by bacilysin biosynthesis oxidoreductase BacG: ywfH (LL3_03912).
Step 5: 3-[(1R,2S,5R,6S)-5-Hydroxy-7-oxabicyclo[4.1.0]heptan-2-yl]-2-oxopropanoate <=> L-Dihydroanticapsin. 3-[(1R,2S,5R,6S)-5-Hydroxy-7-oxabicyclo[4.1.0]heptan-2-yl]-2-oxopropanoate + L-Phenylalanine <=> L-Dihydroanticapsin + Phenylpyruvate (R11068). Catalysed by bacilysin biosynthesis transaminase BacF: bacF (LL3_03913).
Step 6: L-Dihydroanticapsin <=> L-Anticapsin. L-Dihydroanticapsin + NAD+ <=> L-Anticapsin + NADH + H+ (R10917, EC 1.1.1.385). Catalysed by dihydroanticapsin dehydrogenase: bacC (LL3_03916).
Step 7: L-Anticapsin <=> Bacilysin. L-Anticapsin + L-Alanine + ATP <=> Bacilysin + Orthophosphate + ADP (R11064, EC 6.3.2.49). Catalysed by L-alanine-L-anticapsin ligase: bacD (LL3_03915).

[Pantothenate biosynthesis, valine/L-aspartate => pantothenate (module M00119, complete in this genome)]
Step 1: L-Valine <=> 3-Methyl-2-oxobutanoic acid. Reaction R01214 (ybgE, ilvK), as in step 5 of module M00019.
Step 2: 3-Methyl-2-oxobutanoic acid <=> 2-Dehydropantoate. 5,10-Methylenetetrahydrofolate + 3-Methyl-2-oxobutanoic acid + H2O <=> Tetrahydrofolate + 2-Dehydropantoate (R01226, EC 2.1.2.11). Catalysed by 3-methyl-2-oxobutanoate hydroxymethyltransferase: panB (LL3_02426).
Step 3: 2-Dehydropantoate <=> (R)-Pantoate. (R)-Pantoate + NADP+ <=> 2-Dehydropantoate + NADPH + H+ (R02472, EC 1.1.1.169). Catalysed by 2-dehydropantoate 2-reductase: apbA (LL3_01281), panE (LL3_01548), ylbQ (LL3_01668).
Step 4: New starting compound: L-Aspartate <=> beta-Alanine. L-Aspartate <=> beta-Alanine + CO2 (R00489, EC 4.1.1.11). Catalysed by aspartate 1-decarboxylase: panD (LL3_02424).
Step 5: (R)-Pantoate + beta-Alanine <=> Pantothenate. ATP + (R)-Pantoate + beta-Alanine <=> AMP + Diphosphate + Pantothenate (R02473, EC 6.3.2.1). Catalysed by pantoate--beta-alanine ligase: panC (LL3_02425).

[Leucine biosynthesis, 2-oxoisovalerate => 2-oxoisocaproate (module M00432, complete in this genome)]
Step 1: 3-Methyl-2-oxobutanoic acid + Acetyl-CoA <=> alpha-Isopropylmalate. alpha-Isopropylmalate + CoA <=> Acetyl-CoA + 3-Methyl-2-oxobutanoic acid + H2O (R01213, EC 2.3.3.13). Catalysed by 2-isopropylmalate synthase: leuA (LL3_02915).
Step 2: alpha-Isopropylmalate <=> (2R,3S)-3-Isopropylmalate. alpha-Isopropylmalate <=> 2-Isopropylmaleate + H2O (R03968, EC 4.2.1.33). Catalysed by 3-isopropylmalate/(R)-2-methylmalate dehydratase large subunit: leuC (LL3_02913); 3-isopropylmalate/(R)-2-methylmalate dehydratase small subunit: leuD (LL3_02912). Then: (2R,3S)-3-Isopropylmalate <=> 2-Isopropylmaleate + H2O (R04001, EC 4.2.1.33). Catalysed by 3-isopropylmalate/(R)-2-methylmalate dehydratase large subunit: leuC; 3-isopropylmalate/(R)-2-methylmalate dehydratase small subunit: leuD.
Step 3: (2R,3S)-3-Isopropylmalate => 4-Methyl-2-oxopentanoate. (2R,3S)-3-Isopropylmalate + NAD+ <=> (2S)-2-Isopropyl-3-oxosuccinate + NADH + H+ (R04426, EC 1.1.1.85). Catalysed by 3-isopropylmalate dehydrogenase: leuB (LL3_02914). Then: 4-Methyl-2-oxopentanoate + CO2 <=> (2S)-2-Isopropyl-3-oxosuccinate (R01652). Non-enzymatic.

[dTDP-L-Rha biosynthesis, Glc-1P => dTDP-L-Rha (module M00793, complete in this genome)]
Step 1: D-Glucose 1-phosphate <=> dTDP-glucose. dTTP + D-Glucose 1-phosphate <=> Diphosphate + dTDP-glucose (R02328, EC 2.7.7.24). Catalysed by glucose-1-phosphate thymidylyltransferase: spsI (LL3_03930).
Step 2: dTDP-glucose <=> dTDP-4-oxo-6-deoxy-D-glucose. dTDP-glucose <=> dTDP-4-oxo-6-deoxy-D-glucose + H2O (R06513, EC 4.2.1.46). Catalysed by dTDP-glucose 4,6-dehydratase: spsJ (LL3_03929).
Step 3: dTDP-4-oxo-6-deoxy-D-glucose <=> dTDP-4-dehydro-beta-L-rhamnose (R06514, EC 5.1.3.13). Catalysed by dTDP-4-dehydrorhamnose 3,5-epimerase: spsL (LL3_03927).
Step 4: dTDP-4-dehydro-beta-L-rhamnose <=> dTDP-L-rhamnose. dTDP-L-rhamnose + NADP+ <=> dTDP-4-dehydro-beta-L-rhamnose + NADPH + H+ (R02777, EC 1.1.1.133). Catalysed by dTDP-4-dehydrorhamnose reductase: spsK (LL3_03928).

[C10-C20 isoprenoid biosynthesis, bacteria (module M00364, complete in this genome)]
Step 1: Dimethylallyl diphosphate + Isopentenyl diphosphate <=> Geranyl diphosphate. Dimethylallyl diphosphate + Isopentenyl diphosphate <=> Diphosphate + Geranyl diphosphate (R01658, EC 2.5.1.1). Catalysed by geranylgeranyl diphosphate synthase, type II: LL3_02623.
Step 2: Geranyl diphosphate + Isopentenyl diphosphate <=> trans,trans-Farnesyl diphosphate. Geranyl diphosphate + Isopentenyl diphosphate <=> Diphosphate + trans,trans-Farnesyl diphosphate (R02003, EC 2.5.1.10). Catalysed by geranylgeranyl diphosphate synthase, type II: LL3_02623.
Step 3: trans,trans-Farnesyl diphosphate + Isopentenyl diphosphate <=> Geranylgeranyl diphosphate. trans,trans-Farnesyl diphosphate + Isopentenyl diphosphate <=> Diphosphate + Geranylgeranyl diphosphate (R02061, EC 2.5.1.29). Catalysed by geranylgeranyl diphosphate synthase, type II: LL3_02623.

[Cysteine biosynthesis, serine => cysteine (module M00021, complete in this genome)]
Step 1: L-Serine <=> O-Acetyl-L-serine. L-Serine + Acetyl-CoA <=> O-Acetyl-L-serine + CoA (R00586, EC 2.3.1.30). Catalysed by serine O-acetyltransferase: cysE (LL3_00096).
Step 2: O-Acetyl-L-serine + Hydrogen sulfide <=> L-Cysteine. O-Acetyl-L-serine + Hydrogen sulfide <=> L-Cysteine + Acetate (R00897, EC 2.5.1.47). Catalysed by cysteine synthase: cysK (LL3_00075), ytkP (LL3_03087).

[Heme biosynthesis, plants and bacteria, glutamate => heme (module M00121, partly present)]
Step 1: L-Glutamate <=> L-Glutamyl-tRNA(Glu). Reaction R05578. No gene is listed for this step.
Step 2: L-Glutamyl-tRNA(Glu) <=> (S)-4-Amino-5-oxopentanoate. Reaction R04109 (LL3_02903), as in step 1 of module M00846.
Step 3: (S)-4-Amino-5-oxopentanoate <=> 5-Aminolevulinate. Reaction R02272 (gsaB, hemL), as in step 2 of module M00846.
Step 4: 5-Aminolevulinate <=> Porphobilinogen. Reaction R00036 (hemB), as in step 3 of module M00846.
Step 5: Porphobilinogen <=> Hydroxymethylbilane. Reaction R00084 (hemC), as in step 4 of module M00846.
Step 6: Hydroxymethylbilane <=> Uroporphyrinogen III. Reaction R03165 (hemD, nasF), as in step 5 of module M00846.
Step 7: Uroporphyrinogen III <=> Coproporphyrinogen III. Uroporphyrinogen III <=> Coproporphyrinogen III + 4 CO2 (R03197, EC 4.1.1.37). Catalysed by uroporphyrinogen decarboxylase: hemE (LL3_01101).
Step 8: Coproporphyrinogen III <=> Protoporphyrinogen IX. Coproporphyrinogen III + 2 S-Adenosyl-L-methionine <=> Protoporphyrinogen IX + 2 CO2 + 2 L-Methionine + 2 5'-Deoxyadenosine (R06895, EC 1.3.98.3). Catalysed by oxygen-independent coproporphyrinogen III oxidase: hemZ (LL3_01068), hemN (LL3_02745).
Step 9: Protoporphyrinogen IX <=> Protoporphyrin. Protoporphyrinogen IX + 3 Oxygen <=> Protoporphyrin + 3 Hydrogen peroxide (R03222, EC 1.3.3.4). Catalysed by protoporphyrinogen/coproporphyrinogen III oxidase: hemY (LL3_01103).
Step 10: Protoporphyrin <=> Heme. Protoporphyrin + Fe2+ <=> Heme + 2 H+ (R00310, EC 4.98.1.1). Catalysed by protoporphyrin/coproporphyrin ferrochelatase: hemH (LL3_01102).
